Phosphatidylethanolamine Biosynthesis PE(18:1(12Z)-O(9S,10R)/20:0) (SMP0127289, PW128908)

Organism: Homo sapiens
Category: Metabolite Pathway / Metabolic

Summary
Phosphatidylethanolamines (PE) are a class of phospholipids that incorporate a phosphoric acid headgroup into a diacylglycerol backbone. They are the second most abundant phospholipid in eukaryotic cell membranes, and contrary to phosphatidylcholine, it is concentrated with phosphatidylserine in the cell membrane's inner leaflet. In Homo sapiens, there exist two phosphatidylethanolamine biosynthesis pathways. In the visualization, all enzymes that are dark green in colour are membrane-localized. The first pathway synthesizes phosphatidylethanolamine from ethanolamine via the Kennedy pathway. First, the cytosol-localized enzyme choline/ethanolamine kinase catalyzes the conversion of choline into phosphocholine. Second, choline-phosphate cytidylyltransferase, localized to the endoplasmic reticulum membrane, catalyzes the conversion of phosphocholine to CDP-choline. Last, choline/ethanolaminephosphotransferase catalyzes phosphatidylcholine biosynthesis from CDP-choline. It requires either magnesium or manganese ions as cofactors. Phosphatidylethanolamine is also synthesized from phosphatidylserine at the mitochondrial inner membrane by phosphatidylserine decarboxylase. Phosphatidylserine, itself, is synthesized using a base-exchange reaction with phosphatidylcholine. This reaction is catalyzed by phosphatidylserine synthase which is located in the endoplasmic reticulum membrane.

Reactions among these elements
1. Ethanolamine + Adenosine triphosphate => O-Phosphoethanolamine + Adenosine diphosphate + Hydrogen Ion; catalyst: Choline/ethanolamine kinase (CHKA)
2. Cytidine triphosphate + O-Phosphoethanolamine => Pyrophosphate + CDP-ethanolamine; catalyst: Ethanolamine-phosphate cytidylyltransferase (PCYT2)

Proteins
Choline/ethanolamine kinase (CHKB, Q9Y259); Ethanolamine-phosphate cytidylyltransferase (PCYT2, Q99447); PhosphatidylSerine SYnthase; Choline/EthanolaminePhosphoTransferase

Genes in the diagram
CHKA, PTDSS1, PISD, CEPT1

Metabolites
Adenosine diphosphate; Adenosine triphosphate; Carbon dioxide; CDP-ethanolamine; Choline; Cytidine monophosphate; Cytidine triphosphate; Ethanolamine; Hydrogen Ion; L-Serine; O-Phosphoethanolamine; Phosphatidylcholine; Pyrophosphate

References
PMID 22791820, PMID 10893425, PMID 19915674, PMID 1618328, PMID 16554811, PMID 15489334, PMID 9083101, PMID 14702039